A KEGG organism pathway
Organism: Rhodococcus sp. WB1 (Prokaryotes > Bacteria > Actinomycetota > Rhodococcus)
Projected from a reference pathway through KEGG orthologs, so not all of it need apply to this organism.

Genes:
* A4U64_04780: molecular chaperone HtpG [K04079]
* A4U64_12120: hypothetical protein [K13993]

This pathway is Protein processing in endoplasmic reticulum - Rhodococcus sp. WB1.
KEGG pathway rhow04141
Class: Genetic Information Processing > Folding, sorting and degradation

The endoplasmic reticulum (ER) is a subcellular organelle where proteins are folded with the help of lumenal chaperones. Newly synthesized peptides enter the ER via the sec61 pore and are glycosylated. Correctly folded proteins are packaged into transport vesicles that shuttle them to the Golgi complex. Misfolded proteins are retained within the ER lumen in complex with molecular chaperones. Proteins that are terminally misfolded bind to BiP and are directed toward degradation through the proteasome in a process called ER-associated degradation (ERAD). Accumulation of misfolded proteins in the ER causes ER stress and activates a signaling pathway called the unfolded protein response (UPR). In certain severe situations, however, the protective mechanisms activated by the UPR are not sufficient to restore normal ER function and cells die by apoptosis.
